Selenocompound metabolism in Segatella salivae F0493
Subsystem of 1395125.3 (emmamglass/ProbioticsAndWomensHealth), a genome-scale metabolic model of Segatella salivae F0493. It holds 5 reactions and 17 genes.
The model file names no subsystems; reactions are grouped by the subsystem or pathway that their identifiers have in BiGG, VMH, KEGG or MetaCyc, so a group may be only a fragment of its pathway.
The model names genes by KEGG entries, such as msp:Mspyr1_52030. These are probably homologs, not this organism's own genes.

- Selenite + 3 NADPH + 4 H+ <-> Selenide + 3 H2O + 3 NADP in the cytosol. Hydrogen selenide:NADP+ oxidoreductase (EC 1.8.1.-, 1.8.1.9), encoded by msp:Mspyr1_52030 or rhq:IM25_10240 or mul:MUL_1479 or mll:B1R94_15795 or elm:ELI_0642.
- Methylselenic acid + 2 NADPH + 3 H+ <-> Methaneselenol + 2 H2O + 2 NADP in the cytosol. methaneselenol:NADP+ oxidoreductase (EC 1.8.1.9), encoded by msp:Mspyr1_52030 or rhq:IM25_10240 or mul:MUL_1479 or mll:B1R94_15795 or elm:ELI_0642.
- Selenate + ATP <-> PPi + Adenylylselenate in the cytosol. ATP:selenate adenylyltransferase (EC 2.7.7.4), encoded by brj:BKD03_09870 or aar:Acear_2132 or geo:Geob_1441 or rpc:RPC_4017 or swp:swp_1589 or trb:HB776_07385 or pvs:A1sIA79_06410 or bbt:BBta_6984.
- Selenocystathionine + H2O <-> Selenohomocysteine + NH3 + Pyruvate in the cytosol. Selenocystathionine L-homocysteine-lyase (deaminating) (EC 4.4.1.8), encoded by poc:NCTC13071_02502.
- 5-Methyltetrahydropteroyltri-L-glutamate + Selenohomocysteine <-> Tetrahydropteroyltri-L-glutamate + Selenomethionine in the cytosol. 5-methyltetrahydropteroyltri-L-glutamate:L-selenohomocysteine Se-methyltransferase (EC 2.1.1.13, 2.1.1.14), encoded by pdt:Prede_0762 or tfo:BFO_0838 or daa:AKL17_2636.

Genes: msp:Mspyr1_52030, rhq:IM25_10240, mul:MUL_1479, mll:B1R94_15795, elm:ELI_0642, brj:BKD03_09870, aar:Acear_2132, geo:Geob_1441, rpc:RPC_4017, swp:swp_1589, trb:HB776_07385, pvs:A1sIA79_06410, bbt:BBta_6984, poc:NCTC13071_02502, pdt:Prede_0762, tfo:BFO_0838, daa:AKL17_2636